Exchange/demand reaction in Escherichia coli KTE182
Subsystem of AGORA2 Escherichia coli KTE182, a genome-scale metabolic model of Escherichia coli KTE182, version 2.01. It holds 570 reactions and 118 genes.

1. Demand for ATP, Cytosolic (DM_atp_c_)
   ATP + H2O -> ADP + H+ + phosphate  (cytosol)

2. DNA replication (dreplication)
   -> DNA replication  (cytosol)
   Genes: A13A_RS24560 and (A13A_RS23700 or WP_000290833.1 or A13A_RS22880 or A13A_RS19145 or WP_001682055.1 or A13A_RS20095 or A13A_RS28775) and A13A_RS16970 and unknown gene and (A13A_RS00350 or WP_000072072.1) and unknown gene and A13A_RS07350 and A13A_RS20225 and (WP_000918828.1 or A13A_RS03465) and A13A_RS03755 and A13A_RS00340 and unknown gene and A13A_RS03630 and (A13A_RS13490 or WP_001538694.1) and A13A_RS17680 and unknown gene and A13A_RS25505 and (WP_000059111.1 or A13A_RS00335) and (A13A_RS08390 or WP_001281253.1) and unknown gene and A13A_RS14925 and unknown genes

3. Protein biosynthesis (pbiosynthesis)
   -> Protein biosynthesis  (cytosol)
   Genes: A13A_RS21030 and unknown gene and A13A_RS06110 and A13A_RS01055 and A13A_RS11080 and A13A_RS02155 and unknown gene and A13A_RS00330 and A13A_RS15640 and A13A_RS17410 and (A13A_RS0126155 or A13A_RS24555 or A13A_RS18465) and A13A_RS11805 and A13A_RS16960 and A13A_RS21950 and A13A_RS06840 and (A13A_RS02430 or WP_000004421.1) and A13A_RS24280 and A13A_RS09275 and A13A_RS24270 and A13A_RS06370 and A13A_RS22185 and A13A_RS02395 and A13A_RS12190 and A13A_RS02715 and unknown gene and (A13A_RS05090 or A13A_RS23315) and A13A_RS02305 and A13A_RS02285 and A13A_RS11795 and A13A_RS02380 and A13A_RS02345 and unknown gene and A13A_RS02385 and A13A_RS02350 and A13A_RS02160 and A13A_RS20300 and A13A_RS02375 and A13A_RS02280 and A13A_RS02270 and A13A_RS11790 and A13A_RS02340 and A13A_RS01060 and A13A_RS22200 and A13A_RS03470 and A13A_RS02720 and (A13A_RS02370 or A13A_RS18470) and A13A_RS02265 and A13A_RS11800 and A13A_RS02900 and A13A_RS00670 and A13A_RS02290 and A13A_RS02275 and A13A_RS02320 and A13A_RS02325 and A13A_RS02295 and A13A_RS02905 and A13A_RS07405 and A13A_RS02315 and A13A_RS20205 and A13A_RS14975 and A13A_RS02260 and A13A_RS02310 and A13A_RS22190 and A13A_RS03005 and A13A_RS00665 and A13A_RS15805 and A13A_RS10680 and A13A_RS11810 and A13A_RS02300 and A13A_RS21020 and A13A_RS01970 and A13A_RS02335 and A13A_RS02355 and A13A_RS02330 and A13A_RS02360 and A13A_RS24275 and A13A_RS06355

4. RNA transcription (rtranscription)
   -> RNA transcription  (cytosol)
   Genes: (WP_001031057.1 or A13A_RS02985) and (WP_000239730.1 or A13A_RS00325) and A13A_RS06365 and A13A_RS03515 and A13A_RS07705 and A13A_RS02390 and A13A_RS24265 and (A13A_RS03460 or WP_000437380.1) and unknown gene and A13A_RS06605 and unknown genes and A13A_RS24260

Boundary reactions, cytosol, leaves the system: 4-Hydroxy-benzyl alcohol; 5-deoxyribose; 5-Methylthio-D-ribose; S-Adenosyl-4-methylthio-2-oxobutanoate; glycolaldehyde; Hydroquinone; Sodium; Biotin; 5-Deoxyadenosine; glycine betaine; KDO(2)-lipid IV(A) with laurate; [ThiS protein].

Boundary reactions, cytosol, both ways: 4,5-dihydroxy-2,3-pentanedione; Produced biomass; 5,6-Dimethylbenzimidazole; Sulfur; Thiocarboxy-[ThiS protein].

Boundary reactions, extracellular space, both ways: 1,5-Diaminopentane; 1-hydroxy S-ibuprofen; 1-hydroxy S-ibuprofen-glucuronide; 1-OH-midazolam-glucuronide; 1-OH-midazolam; 2-Dehydro-3-deoxy-D-gluconate; 2-Demethylmenaquinone 8; 2-hydroxy-atorvastatin-acid / ortho-hydroxy-atorvastatin acid; 2-hydroxy-atorvastatin-acyl-glucuronide; 2-hydroxy-atorvastatin-lactone / ortho-hydroxy-atorvastatin lactone; 2-hydroxy-atorvastatin-lactone-glucuronide; 2-hydroxy-S-ibuprofen; 2-hydroxy S-ibuprofen-glucuronide; 2-Oxobutanoate; 2-Hydroxycarbamazepine; 2-Hydroxy Carbamazepine Glucuronide; 2-Hydroxymetronidazole; 2-Hydroxymetronidazole Glucuronide; L-dopa; 3-hydroxy S-ibuprofen; 3-hydroxy S-ibuprofen-glucuronide; 3-methoxy-acetaminophen; 3-Hydroxycarbamazepine; 3-Hydroxy Carbamazepine Glucuronide; 3-Hydroxydesloratadine; 3-Hydroxydesloratadine Glucuronide; 3-Hydroxy N-Desethylamiodarone (3-Hydroxy_MDEA) (M8); 3-Hydroxy N-Desethylamiodarone Glucuronide (3-Hydroxy_MDEA_Glc) (M15); 3-Hydroxymorphinan; 3-Hydroxymorphinan O-Glucuronide; 4-Aminobutanoate; 4-Aminobenzoate; 4-Dehydroxytempol; 4-Dehydroxytempol 1-O-Glucuronide; 4-OH-midazolam-glucuronide; 4-Hydroxydiclofenac; 4-Hydroxydiclofenac Glucuronide; 4-Hydroxybenzyl Ketoprofen; 4-Hydroxybenzyl Ketoprofen Glucuronide; 4-Hydroxy Levamisole (M1); 4-Hydroxy Levamisole Glucuronide; 4-Hydroxymethamphetamine; 4-Hydroxymethamphetamine Glucuronide; 4-Hydroxypropanolol; 4-Hydroxypropranolol Glucuronide; 4-Hydroxytriazolam; 4-Hydroxy Triazolam Glucuronide; 4-Hydroxyvoriconazole; 4-Hydroxyvoriconazole Glucuronide; 4-OH-midazolam; 5-Aminosalicylic Acid (Mesalamine); 5-Fluorouracil; 5-Methyltetrahydrofolate; 5-Hydroxy-Sulfapyridine; 5-Hydroxy-Sulfapyridine-O-Glucuronide; 5-hydroxy-fluvastatin; 5-hydroxy-fluvastatin-glucuronide; 6-beta-OH-gliclazide; 6-beta-OH-gliclazide-glucuronide; 6-hydroxy-fluvastatin; 6-hydroxy-fluvastatin-glucuronide; 7-beta-OH-gliclazide; 7-beta-OH-gliclazide-glucuronide; 7-Dehydrochenodeoxycholate; 3alpha,12alpha-Dihydroxy-7-oxo-5beta-cholanate; 7-hydroxy-Efavirenz; 7-hydroxy-Efavirenz Glucuronide; 8,14-Dihydroxyefavirenz; 8,14-Dihydroxyefavirenz Glucuronide; 8-hydroxy-Efavirenz; 8-hydroxy-Efavirenz Glucuronide; chenodeoxycholate; L-cysteate(1-); N-Hydroxylated Phenacetin; N-Hydroxylated Phenacetin Glucuronide; R-6-Hydroxywarfarin; R-6-Hydroxywarfarin Glucuronate; R-7-Hydroxywarfarin; R-7-Hydroxy Warfarin Glucuronate; R-8-Hydroxywarfarin; R-8-Hydroxywarfarin Glucuronate; S-4-Hydroxywarfarin; S-4-Hydroxywarfarin Glucuronate; S-6-Hydroxywarfarin; S-6-Hydroxywarfarin Glucuronate; Acetate; N-Acetyl-5-Aminosalicylic Acid; Acetyl 4-Aminobenzoylglycine; Acetyl 4-Aminobenzoylglycine Glucuronide; Acetoacetate; Acetaldehyde; N-acetyl-D-glucosamine; N-Acetylisoniazid; acetaminophen/ paracetamol; Acetaminophen Glucuronide; Acetaminophen glucuronide; Adenosine; Adenosylcobalamin; D-alanine; L-alanine; L-alanyl-L-aspartate; L-alanyl-L-glutamine; L-alanyl-L-glutamate; L-alanylglycine; L-alanyl-L-histidine; L-alanyl-L-leucine; L-alanyl-L-threonine; Allantoin; 4-Hydroxyalprazolam; 4-Hydroxyalprazolam Glucuronide; Alpha-Hydroxyalprazolam; Alpha-Hydroxyalprazolam Glucuronide; Desmethylalfentanil (AM14); Desmethylalfentanil Glucuronide (AM14 Glucuronide); AM1c (cyclosporine); AM1c-glucuronide (cyclosporine); N-(4-Hydroxyphenyl)Propanamide (AM5); N-(4-Hydroxyphenyl)Propanamide Glucuronide (AM5 Glucuronide); Desmethylnoralfentanil (AM6); Desmethylnoralfentanil Glucuronide (AM6 Glucuronide); Amiodarone; Carboxylamiodarone (M12); Carboxylamiodarone Glucuronide (M19); Amiodarone Glucuronide (M16); 4-Aminobenzoylglycine; 4-Aminobenzoylglycine Glucuronide; Oxidation Product Of M3 M6; Amantadine M6 Glucuronide; L-arabinose; Arbutin; L-arginine; L-asparagine; L-aspartate; atorvastatin-acid; atorvastatin-acyl-glucuronide / G2; atorvastatin-ether-glucuronide -G1; atorvastatin-lactone; atorvastatin-lactone-ether-glucuronide / G3; (Bis-(P-Hydroxyphenyl)-Pyridyl-2-Methane; Bis-(P-Hydroxy-Phenyl)-Pyridyl-2-Methane Glucuronide; BILR 355; BILR M10; BILR M12; BILR M14; BILR M15; BILR M16; BILR M7; Bosentan; Bosentan Glucuronide; Biotin.

Boundary reactions, extracellular space, both ways: Butyrate; butanesulfonate; benzoate; Benzoic Acid Glucuronide; Benzamide; calcium(2+); S-carboxy ibuprofen; S-carboxy ibuprofen glucuronide; Cob(I)alamin; Cob(II)alamin; Carbamazepine; Carbamazepine Glucuronide; Cadmium; CD6168; CD6168 Glucuronide; cellobiose; L-cysteinylglycine; Chloramphenicol; Chloramphenicol 3-Glucuronide; Choline; Cholate; Citrate; Chloride; Celecoxib; Carboxycelecoxib; Carboxycelecoxib Glucuronide; Celecoxib Glucuronide; Clopidogrel Carboxylic Acid; Clopidogrel Acyl-Beta-D-Glucuronide; Carbon dioxide; Co2+; L-Carnitine; cerivastatin-M1; cerivastatin-M23; cytosine; crotonobetaine; Cu2+; cerivastatin-M1-glucuronide; cerivastatin-M23-glucuronide; Cytidine; Deaminated Amiodarone (M5); Deaminated Amiodarone Glucuronide (M14); 2-deoxyadenosine; Diclofenac; Diclofenac Acyl Glucuronide; deoxycholic acid; Deoxycytidine; Di-N-Desethylamiodarone (DDEA); Di-N-Desethylamiodarone Glucuronide Conjugate (DDEA_Glc); Desmethylastemizole; Desmethylastemozole Glucuronide; Gemcitabine; 2,2-Difluorodeoxyuridine; glycochenodeoxycholate; Deoxyguanosine; 5,6-Dihydro-5-fluorouracil; Digoxin; Digoxin 16-Glucuronide; Deoxyinosine; Deleobuvir; Deleobuvir Glucuronide; Dimethylamine; Dimethyl sulfide; Dimethyl sulfoxide; 5-O-Desmethyl Donepezil; 6-O-Desmethyldonepezil; Donepezil Metabolite M11; Donepezil Metabolite M12; Donepezil Metabolite M13; Donepezil Metabolite M14; Donepezil Metabolite M9; Etravarine Dihydroxylated (M4, M5, M6); Etravarine Dihydroxylated Glucuronide; Dihydroxyvoriconazole; Dihydroxyvoriconazole Glucuronide; Dopamine; 2-deoxy-D-ribose; Deoxyuridine; Dextrorphan; Dextrorphan O-Glucuronide; Efavirenz; Efavirenz Glucuronide; Eltrombopag; Eltrombopag Glucuronide (M2); Eltrombopag M3 (Glucuronide Conjugate); Eltrombopag M4 (Glucuronide Conjugate); Estradiol c; 17beta-estradiol 3-glucosiduronic acid; Estriol c; 16-Glucuronide-estriol; Estrone cytosol; estrone 3-glucosiduronic acid; Ethanolamine; ethanesulfonate; Ethanol; Ezetimibe; Ezetimibe Glucuronide; formaldehyde; 5-Fluorocytosine; Fe2+; Fe3+; Ferrichrome; Folate; Formate; D-Fructose; D-Fructuronate; L-Fucose 1-phosphate; Fumarate; fluvastatin; fluvstatin-glucuronide; des-isopropyl-dihydro-fluvastatin-tetranor; des-isopropyl-dihydro-fluvastatin-tetranor-glucuronide; D-Glucose 6-phosphate; D-Galactose; D-Galactarate; D-Galactonate; galactitol; D-Galacturonate; D-Glucosamine; gamma-butyrobetaine; glycocholate; glucuronide-conjugate of 3-methoxy-acetaminophen; D-glucose; D-gluconate; D-glucarate(2-); D-glucuronate; L-glutamine; Galantamine; Galantamine Glucuronide; L-glutamate; Glycine; Glycyl-L-asparagine; Glycyl-L-aspartate; glycine betaine; Glycerol; Glycerol 3-phosphate; glycolate; Gly-Cys; Glycyl-L-glutamine; Glycyl-L-glutamate; Glycylleucine; Glycyl-L-methionine; Glycylphenylalanine; Glycylproline; Glycyl-L-tyrosine; Gemfibrozil; Gemfibrozil 1-O-Beta-Glucuronide; Gemfibrozil M1 (4-Ring Hydroxylated Metabolite); Gemfibrozil M2 (Benzyl Alcohol Metabolite); Gemfibrozil M3 (Benzoic Acid Metabolite).

Boundary reactions, extracellular space, both ways: M3 Glucuronide; M2 Glucuronide; M1 Glucuronide; Guanosine; glucuronide-thiomethyl-acetaminophen conjugate; proton; Hydrogen; Water; Hexadecanoate (n-C16:0); hexanesulfonate; Hg2+; L-histidine; Hesperetin; Hesperetin 3,7-Diglucuronide; Hesperetin 3-O-Glucuronide (Aglycone Of Hesperidin); Hesperetin 3-O-Sulfate; Hesperetin 3-O-Glucuronide 7-Sulfate; Hesperetin 7-O-Glucuronide (Aglycone Of Hesperidin); Hesperetin 7-O-Sulfate; Hesperetin 7-O-Glucuronide 3-Sulfate; Hypoxanthine; ibuprofen-S; ibuprofen acyl glucuronide; L-Idonate; L-isoleucine; Indomethacin; Indomethacin Glucuronide; indole-3-acetate; Indole; Inosine; Indinavir; Indanyl Glucuronide M1; Isethionic acid; Isoniazid; Isosorbide 5-Mononitrate; Isosorbide 5-Mononitrate 2-Beta-D-Glucuronide; potassium; Ketoprofen (2-(3-Benzoylphenyl)Propionic Acid); Ketoprofen Glucuronide; D-lactate; L-lactate; Lactulose; Lactose; L-leucine; Losartan-E3174/ losartan-M6; Losartan; Losartan-N1-glucuronide; Losartan-M4 (glucuronide derivative); Losartan-N2-glucuronide / Losartan-M7; L-lysine; L-malate; Maltose; Maltohexaose; maltotriose; D-Mannose; D-Mannose 6-phosphate; mannotriose (beta-1,4); Midazolam; Midazolam Glucuronide; Midazolam-Glucuronide; methanol; D-Methionine; L-methionine; L-methionyl-L-alanine; L-methionine-R-sulfoxide; L-Methionine Sulfoxide; magnesium; Misonidazole; Misonidazole Glucuronide; Mn2+; D-Mannitol; 3-(n-Morpholino)Propanesulfonic Acid; Menaquinone 7; Menaquinone 8; Morphine; Morphine 3-Glucuronide; Morphine 6-Glucuronide; methanesulfonate; Metronidazole; Metronidazole Beta-D-Glucuronide; Sodium; Nicotinate; Nicotinamide; Ammonium; NMN; Nitrite; Nitrate; Nisoldipine (M5); Nisoldipine (M5) Glucuronide; Norverapamil; Norverapamil Glucuronide; O2; octadecanoate (n-C18:0); O-Desmethylepigalantamine; O-Desmethylepigalantamine Glucuronide; O-Desmethylgalantamine; O-Desmethylgalantamine Glucuronide; Etravarine Monohydroxylated (M1, M2, M3); Etravarine Monohydroxylated Glucuronide (M7); P-Hydroxyphenobarbital; Phenobarbital O-Glucuronide; Ornithine; oxalate(2-); phenylacetate; Lead; p-Cresol; L-phenylalanine; Protoheme; p-hydroxyphenylpropionic acid; 3-(3-Hydroxyphenyl)Propionate Glucuronide; Phenacetin Glucuronide; hydrogenphosphate; Pimelate; (R)-Pantothenate; Propionate; Diphosphate; Phenylpropanoate; L-proline; Probenecid; Probenecid Acyl Beta-D-Glucuronide; Prontosil; Prontosil Glucuronide; Propranolol; Propranolol Glucuronide; Paroxetine Mi; Paroxetine Mii; Paroxetine Mii Glucuronide; Paroxetine Mi Glucuronide; Putrescine; pitavastatin; pitavastatin-glucuronide; pravastatin; pravastatin glucuronide; Pyridoxamine; Pyridoxal; Pyridoxine; R406; Lactam N-Glucuronide Of R406; R529; Glucuronide R529; R788 (Fostamatinib); Regorafenib; regorafenib-N-ß-glucuronide; Repaglinide; Repaglinide Acyl-Beta-D-Glucuronide; D-ribose; Riboflavin; L-Rhamnose; SKF 104557 (N-Despropyl Ropinirole); SKF 104557 Carbamyl Glucuronide.

Boundary reactions, extracellular space, both ways: SKF 96990; SKF 96990 Glucuronide; Hydroxy Ropinirole; SKF 89124 Glucuronide; rosuvastatin; rosuvastatin-glucuronide; Salicin; Sb-611855 (Intermediate Of M3); Sb_Y (Intermediate Of M4); D-glucitol; SCH 488128; SCH 57871; SCH 57871 Glucuronide; selenate; selenite; D-serine; L-serine; Nw 1689 (N-Dealkylated Safinamide); Nw 1689 Acyl Glucuronide; Sulfathiazole; Sulfathiazole Glucuronide; Siroheme; simvastatin-acyl-glucuronide; 2-Sulfamoylacetylphenol; 2-Sulfamoylacetylphenol Glucuronide; simvastatin dihydroxy acid form; SN-38; SN38 glucuronide; sulfate; Spermidine; Sulfinpyrazone; Sulfinpyrazone Glucuronide; Sulfinpyrazone Sulfone; Sulfinpyrazone Sulfone Glucuronide; Sitagliptin; Sitagliptin M3 (Ether Glucuronide Conjugate Of A Hydroxylated Derivative); Sitagliptin M4 (N-Carbomyl Glucuronide Conjugate); Succinate; Sucrose; sulfoacetate; D-Tagaturonate; N-(2-Methyl-3-Chlorophenyl)-Anthranilic Acid; Taurine; taurocholate; taurochenodeoxycholate; Taurodeoxycholic acid; Troglitazone; Troglitazone Glucuronide; 5,6,7,8-Tetrahydrofolate; Thiamin; L-threonine; thiomethyl-sulphoxide-conjugate-acetaminophen; Thymidine; Tolfenamic Acid; Tolfenamic Acid 1A; Tolfenamic Acid 1B; Tolfenamic Acid 1X; Tolfenamic Acid 2; Tolfenamic Acid 2A; Tolfenamic Acid 3; Tolfenamic Acid 4; N-(2-Hydroxymethyl-3-Chlorophenyl)-Anthranilic Acid; N-(2-Hydroxymethyl-3-Chloro-4-Hydroxyphenyl)-Anthranilic Acid; N-(2-Formyl-3-Chlorophenyl) Anthranilic Acid; N-(2-Methyl-3- Chloro-4-Hydroxyphenyl)-Anthranilic Acid; Tolfenamic Acid M4A; N-(2-Methyl-3-Chloro-5-Hydroxyphenyl)-Anthranilic Acid; Tolfenamic Acid M5A; Tolfenamic Acid M5B; N-(2-Carboxy-3-Chlorophenyl)-Anthranilic Acid; N-(2-Methyl-3-Chloro-4-Metoxyphenyl)-Anthranilic Acid; Telmisartan; Telmisartan Glucuronide; trimethylamine; thiomethyl-conjugate-acetaminophen; Trimethylamine N-oxide; Tolcapone; Tolcapone N-Acetyl Amino Metabolite; Tolcapone N-Acetyl Amino Glucuronide; Tolcapone Amine Derivative; Tolcapone Amine Glucuronide; Tolcapone 3-Beta-D-Glucuronide; Tempol 1-O-Glucuronide And 4-O-Glucoside; Tempol 4-O-Glucoside; Tempol 4-O-Glucuronide; Tempol Hydroxylamine; Trehalose; L-tryptophan; thiomethyl-sulphoxide-acetaminophen-glucuronide; thiosulfate(2-); tetradecanoate (n-C14:0); L-tyrosine; uracil; Uridine; L-valine; Xanthine; xanthosine; aldehydo-D-xylose; Zinc.

Genes: A13A_RS24560, A13A_RS23700, WP_000290833.1, A13A_RS22880, A13A_RS19145, WP_001682055.1, A13A_RS20095, A13A_RS28775, A13A_RS16970, A13A_RS00350, WP_000072072.1, A13A_RS07350, A13A_RS20225, WP_000918828.1, A13A_RS03465, A13A_RS03755, A13A_RS00340, A13A_RS03630, A13A_RS13490, WP_001538694.1, A13A_RS17680, A13A_RS25505, WP_000059111.1, A13A_RS00335, A13A_RS08390, WP_001281253.1, A13A_RS14925, A13A_RS21030, A13A_RS06110, A13A_RS01055, A13A_RS11080, A13A_RS02155, A13A_RS00330, A13A_RS15640, A13A_RS17410, A13A_RS0126155, A13A_RS24555, A13A_RS18465, A13A_RS11805, A13A_RS16960, A13A_RS21950, A13A_RS06840, A13A_RS02430, WP_000004421.1, A13A_RS24280, A13A_RS09275, A13A_RS24270, A13A_RS06370, A13A_RS22185, A13A_RS02395, A13A_RS12190, A13A_RS02715, A13A_RS05090, A13A_RS23315, A13A_RS02305, A13A_RS02285, A13A_RS11795, A13A_RS02380, A13A_RS02345, A13A_RS02385, A13A_RS02350, A13A_RS02160, A13A_RS20300, A13A_RS02375, A13A_RS02280, A13A_RS02270, A13A_RS11790, A13A_RS02340, A13A_RS01060, A13A_RS22200, A13A_RS03470, A13A_RS02720, A13A_RS02370, A13A_RS18470, A13A_RS02265, A13A_RS11800, A13A_RS02900, A13A_RS00670, A13A_RS02290, A13A_RS02275, A13A_RS02320, A13A_RS02325, A13A_RS02295, A13A_RS02905, A13A_RS07405, A13A_RS02315, A13A_RS20205, A13A_RS14975, A13A_RS02260, A13A_RS02310, A13A_RS22190, A13A_RS03005, A13A_RS00665, A13A_RS15805, A13A_RS10680, A13A_RS11810, A13A_RS02300, A13A_RS21020, A13A_RS01970, A13A_RS02335, A13A_RS02355, A13A_RS02330, A13A_RS02360, A13A_RS24275, A13A_RS06355, WP_001031057.1, A13A_RS02985, WP_000239730.1, A13A_RS00325, A13A_RS06365, A13A_RS03515, A13A_RS07705, A13A_RS02390, A13A_RS24265, A13A_RS03460, WP_000437380.1, A13A_RS06605, A13A_RS24260